One subsystem of AGORA2 Escherichia coli 2866350, a genome-scale metabolic model of Escherichia coli 2866350, version 2.01: 16 reactions and 18 genes.

1. ATP:2-deoxy-5-hydroxymethylcytidine-5-diphosphate phosphotransferase
   2-Deoxy-5-hydroxymethylcytidine-5-diphosphate + ATP <=> 2-Deoxy-5-hydroxymethylcytidine-5-triphosphate + ADP  (cytosol)
   Genes: WP_000963837.1

2. Cytosine Deaminase, EC 3.5.4.1
   cytosine + H2O + H+ => Ammonium + uracil  (cytosol)
   Genes: EC2866350_RS03175 or WP_001299008.1
   Rhea 20608; KEGG R00974; MetaNetX MNXR96927

3. Pyrimidine-Nucleoside Phosphorylase (Uracil), EC 2.4.2.2, 2.4.2.3
   phosphate + Uridine <=> alpha-D-Ribose 1-phosphate + uracil  (cytosol)
   Genes: WP_000045177.1 or EC2866350_RS22510
   Rhea 24391; KEGG R01876; MetaNetX MNXR103377

4. dCTP aminohydrolase (dUMP-forming)
   dCTP + 2 H2O => dUMP + Ammonium + Diphosphate  (cytosol)
   Genes: EC2866350_RS13350 or WP_000553555.1
   MetaNetX MNXR93919

5. 5-Nucleotidase (dUMP), EC 3.1.3.5, 3.1.3.89
   dUMP + H2O => Deoxyuridine + phosphate  (cytosol)
   Genes: EC2866350_RS03885 or EC2866350_RS16470
   Rhea 29358; KEGG R02102; MetaNetX MNXR102028

6. Dihydropyrimidinase (5, 6-Dihydrouracil), EC 3.5.2.2
   5,6-dihydrouracil + H2O => N-carbamoyl-beta-alaninate + H+  (cytosol)
   Genes: EC2866350_RS24205
   Rhea 16124; KEGG R02269; MetaNetX MNXR97432

7. Dihydropyrimidinase (Dihydrothymine), EC 3.5.2.2
   5,6-dihydrothymine + H2O => 3-Ureidoisobutyrate + H+  (cytosol)
   Genes: EC2866350_RS24205
   MetaNetX MNXR97433

8. DUTP Diphosphatase, EC 3.6.1.-, 3.6.1.23, 3.6.1.9
   dUTP + H2O => dUMP + H+ + Diphosphate  (cytosol)
   Genes: (EC2866350_RS21475 or WP_000976070.1) or (WP_001307079.1 or WP_001305111.1 or EC2866350_RS18655)
   Rhea 10251; KEGG R02100; MetaNetX MNXR97822

9. 5-Methylcytosine aminohydrolase, EC 3.5.4.1
   5-Methylcytosine + H2O + H+ => Ammonium + Thymine  (cytosol)
   Genes: WP_001299008.1 or EC2866350_RS03175
   MetaNetX MNXR83288

10. Thymidine Phosphorylase, EC 2.4.2.2, 2.4.2.4
   phosphate + Thymidine <=> 2-Deoxy-D-ribose 1-phosphate + Thymine  (cytosol)
   Genes: EC2866350_RS25760 or WP_000477811.1
   KEGG R01570; MetaNetX MNXR104887

11. 5-Nucleotidase (UMP), EC 3.1.3.5
   H2O + UMP => phosphate + Uridine  (cytosol)
   Genes: EC2866350_RS03885
   Rhea 29362; KEGG R00963; MetaNetX MNXR102032

12. 5-Nucleotidase (dCMP), EC 3.1.3.5, 3.1.3.89
   dCMP + H2O => Deoxycytidine + phosphate  (cytosol)
   Genes: EC2866350_RS03885
   Rhea 29366; KEGG R01664; MetaNetX MNXR102033

13. Deoxycytidine Deaminase, EC 3.5.4.5
   Deoxycytidine + H2O + H+ => Deoxyuridine + Ammonium  (cytosol)
   Genes: (EC2866350_RS13350 or WP_000553555.1) or EC2866350_RS04125
   Rhea 13436; KEGG R02485; MetaNetX MNXR97207

14. 5-Nucleotidase (CMP), EC 3.1.3.5, 3.1.3.91
   CMP + H2O => Cytidine + phosphate  (cytosol)
   Genes: EC2866350_RS03885
   Rhea 29370; KEGG R00511; MetaNetX MNXR102034

15. Cytidine Deaminase, EC 3.5.4.5
   Cytidine + H2O + H+ => Ammonium + Uridine  (cytosol)
   Genes: (EC2866350_RS13350 or WP_000553555.1) or EC2866350_RS04125
   Rhea 16072; KEGG R01878; MetaNetX MNXR97039

16. 5-Nucleotidase (dTMP), EC 3.1.3.35, 3.1.3.5, 3.1.3.89
   dTMP + H2O => phosphate + Thymidine  (cytosol)
   Genes: EC2866350_RS03885
   Rhea 11083; KEGG R01569; MetaNetX MNXR102035

Genes: WP_000963837.1, EC2866350_RS03175, WP_001299008.1, EC2866350_RS13350, WP_000553555.1, EC2866350_RS04125, EC2866350_RS24205, EC2866350_RS21475, WP_000976070.1, WP_001307079.1, WP_001305111.1, EC2866350_RS18655, EC2866350_RS03885, EC2866350_RS16470, WP_000045177.1, EC2866350_RS22510, EC2866350_RS25760, WP_000477811.1

Subsystem: Pyrimidine catabolism